AGORA2 Streptococcus mutans M230: Folate metabolism
Organism: Streptococcus mutans M230
26 reactions and 28 genes.

reaction | equation | compartment | EC | gene rule | PMID
4-amino-4-deoxychorismate synthase | chorismate + L-glutamine → 4-amino-4-deoxychorismate + L-glutamate | cytosol | 2.6.1.85 | 857100.3.1241_21.peg | -
5-Formyltetrahydrofolate:L-glutamate N-formiminotransferase | 5-formyltetrahydrofolate(2-) + L-glutamate ⇌ proton + N-Formyl-L-glutamate + 5,6,7,8-Tetrahydrofolate | cytosol | - | SMU108_RS04755 or fmt [WP_002263042.1] | -
Dihydrofolate Reductase | 7,8-Dihydrofolate + proton + Nicotinamide adenine dinucleotide phosphate - reduced ⇌ Nicotinamide adenine dinucleotide phosphate + 5,6,7,8-Tetrahydrofolate | cytosol | 1.5.1.3 | 857100.3.1006_12.peg | -
TetrahydrofolateL-glutamate gamma-ligase (ADP-forming) | ATP + L-glutamate + 5,6,7,8-Tetrahydrofolate → ADP + proton + hydrogenphosphate + Tetrahydrofolyl-[Glu](2) | cytosol | 6.3.2.17 | 857100.3.1023_11_19.peg or 857100.3.969_11_19.peg | -
Formate-Tetrahydrofolate Ligase | ATP + Formate + 5,6,7,8-Tetrahydrofolate → 10-Formyltetrahydrofolate + ADP + hydrogenphosphate | cytosol | 6.3.2.17 | WP_002269257.1 or SMU108_RS08315 | -
Folylpolyglutamate Synthetase (10Fthf) | 10-Formyltetrahydrofolate + ATP + 4 L-glutamate → 10-formyltetrahydrofolate-[Glu](5) + ADP + 3 Water + proton + hydrogenphosphate | cytosol | 6.3.2.17 | (SMU108_RS04200 or SMU108_RS04465) and (SMU108_RS04200 or SMU108_RS04465 or I6L88_RS04505 [WP_002262831.1]) | -
Methenyltetrahydrofolate Cyclohydrolase | Water + 5,10-Methenyltetrahydrofolate ⇌ 10-Formyltetrahydrofolate + proton | cytosol | 3.5.4.9 | (WP_002269257.1 or SMU108_RS08315) or (SMU108_RS05775 and SMU108_RS05775) | -
Glutamate formiminotransferase (EC 2.1.2.5) @ Glutamate formyltransferase | 5-Formiminotetrahydrofolate + L-glutamate ⇌ N-Formimidoyl-L-glutamate + proton + 5,6,7,8-Tetrahydrofolate | cytosol | 2.1.2.5 | SMU108_RS04755 or fmt [WP_002263042.1] | -
Glycine Cleavage System | Glycine + Nicotinamide adenine dinucleotide + 5,6,7,8-Tetrahydrofolate → Carbon dioxide + 5,10-Methylenetetrahydrofolate + Nicotinamide adenine dinucleotide - reduced + Ammonium | cytosol | 2.1.2.10 | WP_002269793.1 or SMU108_RS01005 | -
methylenetetrahydrofolate reductase NADPH2 | 5-Methyltetrahydrofolate + Nicotinamide adenine dinucleotide phosphate ⇌ 2 proton + 5,10-Methylenetetrahydrofolate + Nicotinamide adenine dinucleotide phosphate - reduced | cytosol | 1.5.1.20 | SMU108_RS07665 | -
Methylenetetrahydrofolate Dehydrogenase (NADP) | 5,10-Methylenetetrahydrofolate + Nicotinamide adenine dinucleotide phosphate ⇌ 5,10-Methenyltetrahydrofolate + Nicotinamide adenine dinucleotide phosphate - reduced | cytosol | 1.5.1.5 | SMU108_RS05775 and SMU108_RS05775 | -
aminomethyltransferase | 5-formyltetrahydrofolate(2-) + proton ⇌ Water + 5,10-Methenyltetrahydrofolate | cytosol | - | SMU108_RS01005 or WP_002269793.1 | -
rxn03005 | N2-Formyl-N1-(5-phospho-D-ribosyl)glycinamide + 2 proton + 5,6,7,8-Tetrahydrofolate ⇌ N1-(5-Phospho-D-ribosyl)glycinamide + Water + 5,10-Methenyltetrahydrofolate | cytosol | - | SMU108_RS01005 or WP_002269793.1 | -
dihydrofolate synthase | ATP + Dihydropteroate + L-glutamate → ADP + 7,8-Dihydrofolate + proton + hydrogenphosphate | cytosol | 6.3.2.12 | 857100.3.1023_11_19.peg or 857100.3.969_11_19.peg | -
dihydrofolate reductase | 7,8-Dihydrofolate + Nicotinamide adenine dinucleotide phosphate ⇌ Folate + Nicotinamide adenine dinucleotide phosphate - reduced | cytosol | 1.5.1.3 | I6L88_RS04590 [WP_002262814.1] or SMU108_RS04285 | -
alkaline phosphatase (Dihydroneopterin) | 7,8-dihydroneopterin 3-triphosphate(4-) + 3 Water → Dihydroneopterin + 2 proton + 3 hydrogenphosphate | cytosol | 3.1.3.1 | - | -
dihydroneopterin aldolase | Dihydroneopterin → 2-Amino-4-hydroxy-6-hydroxymethyl-7,8-dihydropteridine + glycolaldehyde | cytosol | 4.1.2.25 | 857100.3.1026_7.peg | -
dihydropteroate synthase | 2-Amino-4-hydroxy-6-hydroxymethyl-7,8-dihydropteridine + 4-Aminobenzoate → Dihydropteroate + Water | cytosol | 2.5.1.15 | (WP_002269566.1 or SMU108_RS04190) or WP_002269320.1 | -
2-amino-4-hydroxy-6-hydroxymethyldihydropteridine diphosphokinase | 2-Amino-4-hydroxy-6-hydroxymethyl-7,8-dihydropteridine + ATP → 2-Amino-4-hydroxy-6-hydroxymethyl-7,8-dihydropteridine diphosphate + AMP + proton | cytosol | 2.7.6.3 | 857100.3.1027.peg | -
dihydropteroate synthase | 2-Amino-4-hydroxy-6-hydroxymethyl-7,8-dihydropteridine diphosphate + 4-Aminobenzoate → Dihydropteroate + Diphosphate | cytosol | 2.5.1.15 | 857100.3.1025.peg | -
Meso-diaminopimelate D-dehydrogenase | meso-2,6-Diaminoheptanedioate + Water + Nicotinamide adenine dinucleotide phosphate ⇌ proton + L-2-Amino-6-oxopimelate + Nicotinamide adenine dinucleotide phosphate - reduced + Ammonium | cytosol | 1.4.1.16 | 857100.3.1352.peg | -
5-Formethyltetrahydrofolate Cyclo-Ligase | 5-formyltetrahydrofolate(2-) + ATP → ADP + 5,10-Methenyltetrahydrofolate + hydrogenphosphate | cytosol | 6.3.3.2 | (SMU108_RS08450 or I6L88_RS07430 [WP_002277594.1]) or I6L88_RS03365 [WP_002269127.1] | -
GTP 7, 8-8, 9-Dihydrolase | GTP + Water → Formamidopyrimidine nucleoside triphosphate | cytosol | 3.5.4.16 | SMU108_RS04195 | -
Formamidopyrimidine Nucleoside Triphosphate 7, 8-8, 9-Dihydrolase | Formamidopyrimidine nucleoside triphosphate + Water → 2,5-Diaminopyrimidine nucleoside triphosphate + Formate + proton | cytosol | 3.5.4.16 | SMU108_RS04195 | -
GTP 7, 8-8, 9-Dihydrolase | 2,5-Diaminopyrimidine nucleoside triphosphate → 2,5-Diamino-6-(5-triphosphoryl-3,4-trihydroxy-2-oxopentyl)- amino-4-oxopyrimidine | cytosol | 3.5.4.16 | SMU108_RS04195 | -
2-Amino-4-Hydroxy-6- (Erythro-1, 2, 3-Trihydroxypropyl) Dihydropteridine Triphosphate 7, 8-8, 9-Dihydrolase | 7,8-dihydroneopterin 3-triphosphate(4-) + Water → 2,5-Diamino-6-(5-triphosphoryl-3,4-trihydroxy-2-oxopentyl)- amino-4-oxopyrimidine | cytosol | 3.5.4.16 | SMU108_RS04195 | -

Genes: SMU108_RS04755, fmt, 857100.3.1241_21.peg, 857100.3.1352.peg, I6L88_RS04590, SMU108_RS04285, 857100.3.1006_12.peg, 857100.3.1023_11_19.peg, 857100.3.969_11_19.peg, 857100.3.1026_7.peg, WP_002269566.1, SMU108_RS04190, WP_002269320.1, 857100.3.1025.peg, SMU108_RS01005, WP_002269793.1, SMU108_RS04200, SMU108_RS04465, I6L88_RS04505, SMU108_RS08450, I6L88_RS07430, I6L88_RS03365, WP_002269257.1, SMU108_RS08315, 857100.3.1027.peg, SMU108_RS07665, SMU108_RS05775, SMU108_RS04195